One subsystem of Published model iJR904, a genome-scale metabolic model of Escherichia coli str. K-12 substr. MG1655: 1 reaction and 1 gene.
The model file names no subsystems; reactions are grouped by the subsystem or pathway that their identifiers have in BiGG, VMH, KEGG or MetaCyc, so a group may be only a fragment of its pathway.

reaction | equation | compartment | EC | gene rule | PMID
phosphoribosylaminoimidazolesuccinocarboxamide synthase | 5-amino-1-(5-phospho-D-ribosyl)imidazole-4-carboxylate + L-Aspartate + ATP <-> (S)-2-[5-Amino-1-(5-phospho-D-ribosyl)imidazole-4-carboxamido]succinate + ADP + H+ + Phosphate | cytosol | - | purC | -

Subsystem: Purine synthesis